1380768.3 (emmamglass/PATHGENN): Thiamine metabolism
Organism: Campylobacter jejuni subsp. jejuni 00-2538
8 reactions and 9 genes.
The model file names no subsystems; reactions are grouped by the subsystem or pathway that their identifiers have in BiGG, VMH, KEGG or MetaCyc, so a group may be only a fragment of its pathway.
The model names genes by KEGG entries, such as cjs:CJS3_0429. These are probably homologs, not this organism's own genes.

1. Thiamin Hydrolase, EC 3.5.99.2
   Toxopyrimidine + 4-Methyl-5--2-hydroxyethyl-thiazole → H2O + Thiamin  (cytosol)
   Genes: cjs:CJS3_0429

2. Hydroxymethylpyrimidine Kinase (Phosphorylating), EC 2.7.1.49
   ATP + Toxopyrimidine ⇌ ADP + H+ + 4-Amino-5-phosphomethyl-2-methylpyrimidine  (cytosol)
   Genes: cje:Cj1082c

3. Hydroxymethylpyrimidine Phosphokinase, EC 2.7.4.7
   4-Amino-5-phosphomethyl-2-methylpyrimidine + ATP ⇌ ADP + 4-Amino-2-methyl-5-diphosphomethylpyrimidine  (cytosol)
   Genes: cje:Cj1082c

4. Tmp-Ppase, EC 2.5.1.3
   H+ + 4-Methyl-5--2-phosphoethyl-thiazole + 4-Amino-2-methyl-5-diphosphomethylpyrimidine ⇌ PPi + Thiamine phosphate  (cytosol)
   Genes: cje:Cj1081c or cjj:CJJ81176_1064

5. Rxnqt-4191.D, EC 3.1.3.-, 3.1.3.100, 3.1.3.2
   H2O + Thiamine phosphate → Thiamin + Phosphate + H+  (cytosol)
   Genes: llm:llmg_1854 or psuu:Psuf_007680

6. ATP:thiamin-phosphate phosphotransferase, EC 2.7.4.16
   ATP + Thiamine phosphate → ADP + TPP  (cytosol)
   Genes: cje:Cj1458c or fin:KQS_13370

7. Thiamin Diphosphate Phosphohydrolase, EC 3.6.1.15
   H2O + TPP ⇌ Phosphate + H+ + Thiamine phosphate  (cytosol)
   Genes: psuu:Psuf_007680

8. 1-Deoxy-D-Xylulose-5-Phosphate Synthase, EC 2.2.1.7
   Pyruvate + H+ + Glyceraldehyde3-phosphate → CO2 + 1-deoxy-D-xylulose5-phosphate  (cytosol)
   Genes: cje:Cj0321